Pathway: Phenylalanine metabolism - Helicobacter pylori oki102
KEGG pathway hpyb00360
Organism: Helicobacter pylori oki102 (Prokaryotes > Bacteria > Campylobacterota > Helicobacter)
Projected from a reference pathway through KEGG orthologs, so not all of it need apply to this organism.
Class: Metabolism > Amino acid metabolism

[Reactions]
  Phenylpyruvate <=> L-Phenylalanine. L-Phenylalanine + 2-Oxoglutarate <=> Phenylpyruvate + L-Glutamate (R00694, EC 2.6.1.1). Catalysed by aspartate aminotransferase: HPOKI102_03655.
  D-Phenylalanine => Phenylpyruvate. D-Phenylalanine + H2O + Quinone <=> Phenylpyruvate + Ammonia + Hydroquinone (R01374, EC 1.4.5.1). Catalysed by D-amino-acid dehydrogenase: HPOKI102_04920.
  2-Phenylacetamide => Phenylacetic acid. 2-Phenylacetamide + H2O <=> Phenylacetic acid + Ammonia (R02540, EC 3.5.1.4). Catalysed by amidase: amiE (HPOKI102_01775).
